One subsystem of GCA_000156175.1 (dienerlab/2026_strain_course), a genome-scale metabolic model of an organism or community that the file does not name: 4 reactions and 2 genes.

reaction | equation | compartment | EC | gene rule | PMID
UDPglucose 4-epimerase | UDP-glucose ⇌ UDP-galactose | cytosol | 5.1.3.2 | GG692710_1_1010 | -
UDP-D-galactopyranose furanomutase | UDP-galactose ⇌ UDP-D-galacto-1,4-furanose | cytosol | 5.4.99.9 | GG692710_1_53 | -
UDP-N-acetyl-D-glucosamine 4-epimerase | UDP-N-acetylglucosamine ⇌ UDP-N-acetyl-D-galactosamine | cytosol | 5.1.3.7 | GG692710_1_1010 | -
dTDPglucose 4-epimerase | dTDPglucose ⇌ dTDP-galactose | cytosol | 5.1.3.2 | GG692710_1_1010 | -

Genes: GG692710_1_1010, GG692710_1_53

Subsystem: mycolyl-arabinogalactan-peptidoglycan complex biosynthesis